Bile acid metabolism in Bacillus cereus AH820
Subsystem of AGORA2 Bacillus cereus AH820, a genome-scale metabolic model of Bacillus cereus AH820, version 2.01. It holds 3 reactions and 26 genes.

1. Glycodeoxycholate hydrolysis by bile salt hydrolase (EC 3.5.1.24)
   Glycodeoxycholic Acid + Water → deoxycholic acid + Glycine + proton  (extracellular space)
   Genes: WP_000509870.1 or WP_001240643.1 or WP_000402953.1 or WP_002073809.1 or BCAH820_RS18410 or BCAH820_RS04855 or BCAH820_RS18205 or WP_000135272.1 or BCAH820_RS26480 or BCAH820_RS12765 or WP_000755997.1 or WP_001022208.1 or BCAH820_RS28945 or WP_000540633.1 or WP_000791597.1 or BCAH820_RS26280 or WP_001983578.1 or WP_000726507.1 or BCAH820_RS16520 or WP_000797234.1 or WP_000734329.1 or BCAH820_RS28735 or WP_000509867.1

2. rxn03289
   3alpha,7alpha,12alpha,24-Tetrahydroxy-5beta-cholestanoyl-CoA + Nicotinamide adenine dinucleotide ⇌ 3alpha,7alpha,12alpha-trihydroxy-24-oxo-5beta-cholestan-26-oyl-CoA(4-) + proton + Nicotinamide adenine dinucleotide - reduced  (cytosol)
   Genes: WP_000486388.1 or BCAH820_RS15225 or BCAH820_RS25495

3. Taurodeoxycholate hydrolysis by bile salt hydrolase (EC 3.5.1.24)
   Water + Taurodeoxycholic acid → deoxycholic acid + Taurine  (extracellular space)
   Genes: WP_000797234.1 or WP_000540633.1 or WP_001022208.1 or BCAH820_RS28945 or BCAH820_RS26280 or WP_000791597.1 or WP_000726507.1 or WP_001983578.1 or BCAH820_RS16520 or BCAH820_RS28735 or WP_000509867.1 or WP_000734329.1 or WP_001240643.1 or BCAH820_RS18410 or WP_002073809.1 or WP_000402953.1 or BCAH820_RS04855 or BCAH820_RS18205 or WP_000509870.1 or WP_000755997.1 or WP_000135272.1 or BCAH820_RS12765 or BCAH820_RS26480